Peptidoglycan biosynthesis in Coprobacillus cateniformis
Subsystem of 100884.0 (lanl/friendlyNets), a genome-scale metabolic model of Coprobacillus cateniformis. It holds 6 reactions and 5 genes.
The model file names no subsystems; reactions are grouped by the subsystem or pathway that their identifiers have in BiGG, VMH, KEGG or MetaCyc, so a group may be only a fragment of its pathway.

1. UDP-N-acetylmuramoyl-L-alanyl-D-glutamyl-L-lysine:alanyl-D-alanine (rxn03141_c0), EC 6.3.2.10
   Ala-Ala + UDP-N-acetylmuramoyl-L-alanyl-gamma-D-glutamyl-L-lysine + ATP → ADP + Phosphate + H+ + UDPMurAc(oyl-L-Ala-D-gamma-Glu-L-Lys-D-Ala-D-Ala)  (cytosol)
   Genes: EFW03816.1

2. UDPMurAc(oyl-L-Ala-D-gamma-Glu-L-Lys-D-Ala-D-Ala):undecaprenyl-phosphate phospho-N-acetylmuramoyl-pentapeptide-transferase (rxn03903_c0), EC 2.7.8.13
   Undecaprenylphosphate + UDPMurAc(oyl-L-Ala-D-gamma-Glu-L-Lys-D-Ala-D-Ala) ⇌ MurAc(oyl-L-Ala-D-gamma-Glu-L-Lys-D-Ala-D-Ala)-diphospho- undecaprenol + UMP  (cytosol)
   Genes: EFW03285.1

3. UDP-N-acetylmuramoyl-L-alanyl-gamma-D-glutamyl-meso-2,6-diaminopimeloyl-D-alanyl-D-alanine:undecaprenyl-phosphate phospho-N-acetylmuramoyl-pentapeptide-transferase (rxn03904_c0), EC 2.7.8.13
   UDP-N-acetylmuramoyl-L-alanyl-D-glutamyl-6-carboxy-L-lysyl-D-alanyl- D-alanine + Undecaprenylphosphate ⇌ UMP + Undecaprenyl-diphospho-N-acetylmuramoyl-L-alanyl-D-glutamyl-meso-2-6-diaminopimeloyl-D-alanyl-D-alanine  (cytosol)
   Genes: EFW03285.1

4. UDP-N-acetyl-D-glucosamine:undecaprenyl-diphospho-N-acetylmuramoyl-L-alanyl-gamma-D-glutamyl-meso-2,6-diaminopimeloyl-D-alanyl-D-alanine 4-beta-N-acetylglucosaminlytransferase (rxn03408_c0), EC 2.4.1.227
   UDP-N-acetylglucosamine + Undecaprenyl-diphospho-N-acetylmuramoyl-L-alanyl-D-glutamyl-meso-2-6-diaminopimeloyl-D-alanyl-D-alanine ⇌ UDP + Undecaprenyl-diphospho-N-acetylmuramoyl--N-acetylglucosamine-L-ala-D-glu-meso-2-6-diaminopimeloyl-D-ala-D-ala  (cytosol)
   Genes: EFW03278.1

5. UDP-N-acetyl-D-glucosamine:N-acetyl-alpha-D-muramyl(oyl-L-Ala-gamma-D-Glu-L-Lys-D-Ala-D-Ala)-diphosphoundecaprenol 4-beta-N-acetylglucosaminlytransferase (rxn03933_c0), EC 2.4.1.227
   UDP-N-acetylglucosamine + MurAc(oyl-L-Ala-D-gamma-Glu-L-Lys-D-Ala-D-Ala)-diphospho- undecaprenol ⇌ Undecaprenyl-diphospho-N-acetylmuramoyl-(N-acetylglucosamine)-L-alanyl-gamma-D-glutamyl-L-lysyl-D-alanyl-D-alanine + UDP  (cytosol)
   Genes: EFW03278.1

6. Undecaprenyl-diphosphate phosphohydrolase (rxn03901_c0), EC 3.6.1.27
   H2O + Bactoprenyl diphosphate → Phosphate + 2 H+ + Undecaprenylphosphate  (cytosol)
   Genes: EFW04230.1 or EFW05727.1

Genes: EFW03278.1, EFW03285.1, EFW03816.1, EFW04230.1, EFW05727.1